A KEGG organism pathway
Organism: Adelges cooleyi (spruce gall adelgid) (Eukaryotes > Animals > Insects > other Insecta) (part 8 of 9)
Derived from the reference map by orthology, which does not show that the pathway is active here.

Further reactions:
D-myo-Inositol 1,4,5-trisphosphate <=> 1D-myo-Inositol 1,4,5,6-tetrakisphosphate. ATP + D-myo-Inositol 1,4,5-trisphosphate <=> ADP + 1D-myo-Inositol 1,4,5,6-tetrakisphosphate (R05800, EC 2.7.1.151). Catalysed by inositol-polyphosphate multikinase: Ipk2.
1D-myo-Inositol 1,4,5,6-tetrakisphosphate <=> 1D-myo-Inositol 1,3,4,5,6-pentakisphosphate. ATP + 1D-myo-Inositol 1,4,5,6-tetrakisphosphate <=> ADP + 1D-myo-Inositol 1,3,4,5,6-pentakisphosphate (R05801, EC 2.7.1.151). Catalysed by inositol-polyphosphate multikinase: Ipk2.
4-Aminobutyraldehyde <=> 4-Aminobutanoate. 4-Aminobutyraldehyde + NADP+ + H2O <=> 4-Aminobutanoate + NADPH + H+ (R01986, EC 1.2.1.3). Catalysed by aldehyde dehydrogenase (NAD+): 126838004, 126843424, 126843425; aldehyde dehydrogenase family 7 member A1: Aldh7A1.
4-Aminobutyraldehyde <=> 4-Aminobutanoate. 4-Aminobutyraldehyde + NAD+ + H2O <=> 4-Aminobutanoate + NADH + H+ (R02549, EC 1.2.1.3). Catalysed by aldehyde dehydrogenase (NAD+): 126838004, 126843424, 126843425; aldehyde dehydrogenase family 7 member A1: Aldh7A1.
Putrescine <=> N-Acetylputrescine. Acetyl-CoA + Putrescine <=> CoA + N-Acetylputrescine (R01154, EC 2.3.1.57). Catalysed by diamine N-acetyltransferase: 126834715.
5-Hydroxy-N-formylkynurenine <=> 5-Hydroxykynurenine. 5-Hydroxy-N-formylkynurenine + H2O <=> 5-Hydroxykynurenine + Formate (R04911, EC 3.5.1.9). Catalysed by arylformamidase: 126838402.
3-Methoxy-4-hydroxyphenylglycolaldehyde <=> 3-Methoxy-4-hydroxymandelate. 3-Methoxy-4-hydroxyphenylglycolaldehyde + NAD+ + H2O <=> 3-Methoxy-4-hydroxymandelate + NADH + H+ (R04891, EC 1.2.1.5). Catalysed by aldehyde dehydrogenase (NAD(P)+): Aldh-III.
3-Methoxy-4-hydroxyphenylglycolaldehyde <=> 3-Methoxy-4-hydroxymandelate. 3-Methoxy-4-hydroxyphenylglycolaldehyde + NADP+ + H2O <=> 3-Methoxy-4-hydroxymandelate + NADPH + H+ (R04892, EC 1.2.1.5). Catalysed by aldehyde dehydrogenase (NAD(P)+): Aldh-III.
3,4-Dihydroxymandelaldehyde <=> 3,4-Dihydroxyphenylethyleneglycol. 3,4-Dihydroxyphenylethyleneglycol + NAD+ <=> 3,4-Dihydroxymandelaldehyde + NADH + H+ (R04880, EC 1.1.1.1). Catalysed by S-(hydroxymethyl)glutathione dehydrogenase / alcohol dehydrogenase: Fdh.
3,4-Dihydroxymandelaldehyde <=> 3,4-Dihydroxymandelate. 3,4-Dihydroxymandelaldehyde + NAD+ + H2O <=> 3,4-Dihydroxymandelate + NADH + H+ (R04882, EC 1.2.1.5). Catalysed by aldehyde dehydrogenase (NAD(P)+): Aldh-III.
3,4-Dihydroxymandelaldehyde <=> 3,4-Dihydroxymandelate. 3,4-Dihydroxymandelaldehyde + NADP+ + H2O <=> 3,4-Dihydroxymandelate + NADPH + H+ (R04883, EC 1.2.1.5). Catalysed by aldehyde dehydrogenase (NAD(P)+): Aldh-III.
L-Glutamate 5-semialdehyde <=> L-Glutamate. L-Glutamate 5-semialdehyde + NAD+ + H2O <=> L-Glutamate + NADH + H+ (R00245, EC 1.2.1.88). Catalysed by 1-pyrroline-5-carboxylate dehydrogenase: P5CDh1.
3'-Phosphoadenylyl sulfate <=> Adenylyl sulfate. 3'-Phosphoadenylyl sulfate + H2O <=> Adenylyl sulfate + Orthophosphate (R00508, EC 3.1.3.7). Catalysed by 3'(2'), 5'-bisphosphate nucleotidase: 126844536, 126846750; Golgi-resident PAP phosphatase: 126844376.
D-Galactose <=> Galactitol. D-Galactose + NADH + H+ <=> Galactitol + NAD+ (R01093, EC 1.1.1.21). Catalysed by aldehyde reductase: 126833324, 126833603.
D-Galactose <=> Galactitol. D-Galactose + NADPH + H+ <=> Galactitol + NADP+ (R01095, EC 1.1.1.21). Catalysed by aldehyde reductase: 126833324, 126833603.
Lactose <=> alpha-D-Glucose + D-Galactose. Lactose + H2O <=> alpha-D-Glucose + D-Galactose (R01678, EC 3.2.1.23). Catalysed by beta-galactosidase: 126837188, 126838772, 126838881, 126840784.
1-Alkyl-2-acylglycerol <=> 1-Alkyl-2-acylglycerophosphoethanolamine. CDP-ethanolamine + 1-Alkyl-2-acylglycerol <=> CMP + 1-Alkyl-2-acylglycerophosphoethanolamine (R06364, EC 2.7.8.1). Catalysed by ethanolaminephosphotransferase: 126844685; choline/ethanolamine phosphotransferase: bbc.
sn-Glycerol 3-phosphate <=> Glycerone phosphate. sn-Glycerol 3-phosphate + NAD+ <=> Glycerone phosphate + NADH + H+ (R00842, EC 1.1.1.8). Catalysed by glycerol-3-phosphate dehydrogenase (NAD+): Gpdh1 (126847447).
sn-Glycerol 3-phosphate <=> Glycerol. ATP + Glycerol <=> ADP + sn-Glycerol 3-phosphate (R00847, EC 2.7.1.30). Catalysed by glycerol kinase: 126834003, mri (126835281), 126840053, 126844979, 126844980, 126847712, 126847939.
sn-Glycerol 3-phosphate <=> Glycerone phosphate. sn-Glycerol 3-phosphate + FAD <=> Glycerone phosphate + FADH2 (R00848, EC 1.1.5.3). Catalysed by glycerol-3-phosphate dehydrogenase: Gpo1 (126837566).
Acylglycerone phosphate <=> O-Alkylglycerone phosphate. Acylglycerone phosphate + Long-chain alcohol <=> O-Alkylglycerone phosphate + Long-chain acid anion (R04311, EC 2.5.1.26). Catalysed by alkyldihydroxyacetonephosphate synthase: 126834510, 126834511.
1-Alkyl-2-acetyl-sn-glycerol <=> 2-Acetyl-1-alkyl-sn-glycero-3-phosphocholine. CDP-choline + 1-Alkyl-2-acetyl-sn-glycerol <=> CMP + 2-Acetyl-1-alkyl-sn-glycero-3-phosphocholine (R04321, EC 2.7.8.2). Catalysed by choline/ethanolamine phosphotransferase: bbc.
2-Acetyl-1-alkyl-sn-glycero-3-phosphocholine <=> 1-Organyl-2-lyso-sn-glycero-3-phosphocholine. Acetyl-CoA + 1-Organyl-2-lyso-sn-glycero-3-phosphocholine <=> CoA + 2-Acetyl-1-alkyl-sn-glycero-3-phosphocholine (R03437, EC 2.3.1.67). Catalysed by lysophosphatidylcholine acyltransferase / lyso-PAF acetyltransferase: LPCAT (126840693).
1-Organyl-2-lyso-sn-glycero-3-phosphocholine <=> 1-Radyl-2-acyl-sn-glycero-3-phosphocholine. Acyl-CoA + 1-Organyl-2-lyso-sn-glycero-3-phosphocholine <=> CoA + 1-Radyl-2-acyl-sn-glycero-3-phosphocholine (R03438, EC 2.3.1.23). Catalysed by lysophosphatidylcholine acyltransferase / lyso-PAF acetyltransferase: LPCAT.
1-Organyl-2-lyso-sn-glycero-3-phosphocholine <=> 1-Radyl-2-acyl-sn-glycero-3-phosphocholine. 1-Radyl-2-acyl-sn-glycero-3-phosphocholine + H2O <=> 1-Organyl-2-lyso-sn-glycero-3-phosphocholine + Carboxylate (R07387, EC 3.1.1.4). Catalysed by secretory phospholipase A2: 126840828, 126846963; calcium-independent phospholipase A2: iPLA2-VIA.
2-Acetyl-1-alkyl-sn-glycero-3-phosphocholine <=> 1-Organyl-2-lyso-sn-glycero-3-phosphocholine. 2-Acetyl-1-alkyl-sn-glycero-3-phosphocholine + H2O <=> 1-Organyl-2-lyso-sn-glycero-3-phosphocholine + Acetate (R04452, EC 3.1.1.47). Catalysed by platelet-activating factor acetylhydrolase: 126838822, 126838966; platelet-activating factor acetylhydrolase IB subunit alpha: Lis-1 (126838022); platelet-activating factor acetylhydrolase IB subunit beta/gamma: 126838868, 126847371.
1,2-Diacyl-sn-glycerol <=> Phosphatidate. ATP + 1,2-Diacyl-sn-glycerol <=> ADP + Phosphatidate (R02240, EC 2.7.1.107). Catalysed by diacylglycerol kinase (ATP): 126832921, 126834780, 126837780, 126842864.
N-Acetyl-D-glucosamine 6-phosphate <=> D-Glucosamine 6-phosphate. N-Acetyl-D-glucosamine 6-phosphate + H2O <=> D-Glucosamine 6-phosphate + Acetate (R02059, EC 3.5.1.25). Catalysed by N-acetylglucosamine-6-phosphate deacetylase: 126833210.
3-(Methylthio)propanoate <=> 1,2-Dihydroxy-5-(methylthio)pent-1-en-3-one. 1,2-Dihydroxy-5-(methylthio)pent-1-en-3-one + Oxygen <=> 3-(Methylthio)propanoate + Formate + CO (R07363, EC 1.13.11.53). Catalysed by 1,2-dihydroxy-3-keto-5-methylthiopentene dioxygenase: Adi1.
Phytic acid <=> 1-Diphosinositol pentakisphosphate. ATP + Phytic acid <=> ADP + 1-Diphosinositol pentakisphosphate (R05799, EC 2.7.4.24). Catalysed by inositol-hexakisphosphate/diphosphoinositol-pentakisphosphate 1-kinase: 126839309.
5-PP-InsP5 <=> 1D-myo-Inositol 1,5-bis(diphosphate) 2,3,4,6-tetrakisphosphate. ATP + 5-PP-InsP5 <=> ADP + 1D-myo-Inositol 1,5-bis(diphosphate) 2,3,4,6-tetrakisphosphate (R08964, EC 2.7.4.24). Catalysed by inositol-hexakisphosphate/diphosphoinositol-pentakisphosphate 1-kinase: 126839309.
Calcidiol <=> Secalciferol. Calcidiol + 2 Reduced adrenal ferredoxin + 2 H+ + Oxygen <=> Secalciferol + 2 Oxidized adrenal ferredoxin + H2O (R09516, EC 1.14.15.16). Catalysed by vitamin D3 24-hydroxylase: 126841906.
Calcitriol <=> Calcitetrol. Calcitriol + 2 Reduced adrenal ferredoxin + 2 H+ + Oxygen <=> Calcitetrol + 2 Oxidized adrenal ferredoxin + H2O (R09515, EC 1.14.15.16). Catalysed by vitamin D3 24-hydroxylase: 126841906.
1-Acylglycerol <=> 1-Acyl-sn-glycerol 3-phosphate. ATP + 1-Acylglycerol <=> ADP + 1-Acyl-sn-glycerol 3-phosphate (R02757, EC 2.7.1.94). Catalysed by acylglycerol kinase: Mulk (126846443).
1-Acylglycerol <=> 1,2-Diacyl-sn-glycerol. Acyl-CoA + 1-Acylglycerol <=> CoA + 1,2-Diacyl-sn-glycerol (R03755, EC 2.3.1.22). Catalysed by 2-acylglycerol O-acyltransferase 2: 126845927, 126845928, 126845929, 126845930.
1-Acylglycerol <=> 1,2-Diacyl-sn-glycerol. 2,3-Dehydroacyl-CoA + 1-Acylglycerol <=> CoA + 1,2-Diacyl-sn-glycerol (R03756, EC 2.3.1.22). Catalysed by 2-acylglycerol O-acyltransferase 2: 126845927, 126845928, 126845929, 126845930.
Globotriaosylceramide <=> Globoside. H2O + Globoside <=> N-Acetyl-D-galactosamine + Globotriaosylceramide (R05963, EC 3.2.1.52). Catalysed by hexosaminidase: 126833874, 126833875, 126834872.
Globoside <=> IV4-alpha-Gal-Gb4Cer. UDP-D-galactose + Globoside <=> UDP + IV4-alpha-Gal-Gb4Cer (R11376, EC 2.4.1.228). Catalysed by lactosylceramide 4-alpha-galactosyltransferase: 126832958, 126836867.
NORint <=> NOR2 antigen. UDP-D-galactose + NORint <=> UDP + NOR2 antigen (R11377, EC 2.4.1.228). Catalysed by lactosylceramide 4-alpha-galactosyltransferase: 126832958, 126836867.
GM2 <=> GM1. GM1 + H2O <=> GM2 + D-Galactose (R06010, EC 3.2.1.23). Catalysed by beta-galactosidase: 126837188, 126838772, 126838881, 126840784.
GM3 <=> GM2. GM2 + H2O <=> GM3 + N-Acetyl-D-galactosamine (R06004, EC 3.2.1.52). Catalysed by hexosaminidase: 126833874, 126833875, 126834872.
CDP-diacylglycerol <=> Phosphatidylglycerophosphate. CDP-diacylglycerol + sn-Glycerol 3-phosphate <=> CMP + Phosphatidylglycerophosphate (R01801, EC 2.7.8.5). Catalysed by CDP-diacylglycerol---glycerol-3-phosphate 3-phosphatidyltransferase: PGS1 (126838054).
CDP-diacylglycerol + Phosphatidylglycerol <=> Cardiolipin. Phosphatidylglycerol + CDP-diacylglycerol <=> Cardiolipin + CMP (R02030, EC 2.7.8.41). Catalysed by cardiolipin synthase (CMP-forming): CLS (126844968).
D-Glucose 6-phosphate <=> D-Glucose. ATP + D-Glucose <=> ADP + D-Glucose 6-phosphate (R00299, EC 2.7.1.1). Catalysed by hexokinase: Hex-A, 126839778, 126844705.
D-Glucose 6-phosphate <=> D-Fructose 6-phosphate (R00771, EC 5.3.1.9). Catalysed by glucose-6-phosphate isomerase: Pgi.
D-Glucose 6-phosphate <=> 1D-myo-Inositol 3-phosphate (R07324, EC 5.5.1.4). Catalysed by myo-inositol-1-phosphate synthase: 126839760, 126843703.
Lactosylceramide <=> Glucosylceramide. Lactosylceramide + H2O <=> Glucosylceramide + D-Galactose (R03355, EC 3.2.1.23). Catalysed by beta-galactosidase: 126837188, 126838772, 126838881, 126840784.
Lactosylceramide sulfate <=> Gangliotriaosylceramide-II3 sulfate. Gangliotriaosylceramide-II3 sulfate + H2O <=> Lactosylceramide sulfate + N-Acetyl-D-galactosamine (R12963, EC 3.2.1.52). Catalysed by hexosaminidase: 126833874, 126833875, 126834872.
Glutathione <=> Cys-Gly. Glutathione + H2O <=> Cys-Gly + L-Glutamate (R00494, EC 3.4.19.13). Catalysed by gamma-glutamyltranspeptidase / glutathione hydrolase: 126833689; gamma-glutamyltranspeptidase / glutathione hydrolase / leukotriene-C4 hydrolase: 126838982, 126839570, 126845344.
Cys-Gly <=> Glycine + L-Cysteine. Cys-Gly + H2O <=> L-Cysteine + Glycine (R00899, EC 3.4.11.1, 3.4.11.2). Catalysed by leucyl aminopeptidase: 126836996, 126837170, 126837207, 126847609; aminopeptidase N: superdeath (126834494), 126841078, 126841702, 126841721, 126841727, 126847329, 126847365; cytosol aminopeptidase: 126835903, 126837005, 126837006, 126837173, 126839620, 126842331, 126842439, 126843635, 126844700, 126844730, 126844774, 126844810, 126845302, 126845454, 126847664, 126847710.
Glutathione <=> (5-L-Glutamyl)-L-amino acid. Glutathione + L-Amino acid <=> Cys-Gly + (5-L-Glutamyl)-L-amino acid (R01262, EC 2.3.2.2). Catalysed by gamma-glutamyltranspeptidase / glutathione hydrolase: 126833689; gamma-glutamyltranspeptidase / glutathione hydrolase / leukotriene-C4 hydrolase: 126838982, 126839570, 126845344.
(5-L-Glutamyl)-L-amino acid <=> 5-Oxoproline. (5-L-Glutamyl)-L-amino acid <=> 5-Oxoproline + L-Amino acid (R03749, EC 4.3.2.9). Catalysed by gamma-glutamylcyclotransferase: 126845584.
Glutathione <=> R-S-Glutathione. RX + Glutathione <=> Halide + R-S-Glutathione (R03522, EC 2.5.1.18). Catalysed by glutathione S-transferase: 126833775, 126833776, 126833931, 126838864, 126838865, 126842632, 126842644, 126845154, 126845155, 126846486; prostaglandin-H2 D-isomerase / glutathione transferase: 126835932, 126845546, 126845903, 126845904, 126847917.
R-S-Glutathione <=> R-S-Cysteinylglycine. R-S-Glutathione + H2O <=> R-S-Cysteinylglycine + L-Glutamate (R03916, EC 2.3.2.2). Catalysed by gamma-glutamyltranspeptidase / glutathione hydrolase: 126833689; gamma-glutamyltranspeptidase / glutathione hydrolase / leukotriene-C4 hydrolase: 126838982, 126839570, 126845344.
R-S-Cysteinylglycine <=> S-Substituted L-cysteine. R-S-Cysteinylglycine + H2O <=> S-Substituted L-cysteine + Glycine (R04951, EC 3.4.11.1, 3.4.11.2). Catalysed by leucyl aminopeptidase: 126836996, 126837170, 126837207, 126847609; aminopeptidase N: superdeath, 126841078, 126841702, 126841721, 126841727, 126847329, 126847365; cytosol aminopeptidase: 126835903, 126837005, 126837006, 126837173, 126839620, 126842331, 126842439, 126843635, 126844700, 126844730, 126844774, 126844810, 126845302, 126845454, 126847664, 126847710.
Glutathione <=> 5-Oxoproline + Cys-Gly. Glutathione <=> Cys-Gly + 5-Oxoproline (R11861, EC 4.3.2.7). Catalysed by glutathione-specific gamma-glutamylcyclotransferase: 126836237, 126846640.
Glutathione disulfide <=> Glutathione. Hydrogen peroxide + 2 Glutathione <=> Glutathione disulfide + 2 H2O (R00274, EC 1.11.1.9). Catalysed by glutathione peroxidase: 126844667, 126846386, 126846387.
Glutathione disulfide <=> Glutathione. Lipid hydroperoxide + 2 Glutathione <=> Lipid + Glutathione disulfide + 2 H2O (R03167, EC 1.11.1.12). Catalysed by phospholipid-hydroperoxide glutathione peroxidase: 126846384.
Glutathione disulfide <=> Glutathione. 2 Glutathione + ROOH <=> Glutathione disulfide + H2O + ROH (R12578, EC 1.11.1.27). Catalysed by peroxiredoxin 6: 126845387.
Paragloboside <=> IV4Gala-nLc4-Cer. UDP-D-galactose + Paragloboside <=> UDP + IV4Gala-nLc4-Cer (R11375, EC 2.4.1.228). Catalysed by lactosylceramide 4-alpha-galactosyltransferase: 126832958, 126836867.
Dolichyl diphosphate <=> Dolichyl phosphate. Dolichyl diphosphate + H2O <=> Dolichyl phosphate + Orthophosphate (R01004, EC 3.6.1.43). Catalysed by dolichyldiphosphatase: 126842393.
Peptide <=> L-Proline. Peptide + H2O <=> L-Proline + Peptide (R00135, EC 3.4.11.5). Catalysed by cytosol aminopeptidase: 126835903, 126837005, 126837006, 126837173, 126839620, 126842331, 126842439, 126843635, 126844700, 126844730, 126844774, 126844810, 126845302, 126845454, 126847664, 126847710.
Pyridoxal <=> Pyridoxal phosphate. Pyridoxal phosphate + H2O <=> Pyridoxal + Orthophosphate (R00173, EC 3.1.3.74). Catalysed by pyridoxal phosphate phosphatase PHOSPHO2: 126839008.
4-Hydroxy-2-oxoglutarate <=> Glyoxylate. 4-Hydroxy-2-oxoglutarate <=> Pyruvate + Glyoxylate (R00470, EC 4.1.3.16). Catalysed by 4-hydroxy-2-oxoglutarate aldolase: 126832826.
L-Asparagine <=> L-Aspartate. L-Asparagine + H2O <=> L-Aspartate + Ammonia (R00485, EC 3.5.1.1). Catalysed by L-asparaginase / beta-aspartyl-peptidase: 126845573.
L-Asparagine <=> L-Aspartate. ATP + L-Aspartate + L-Glutamine + H2O <=> AMP + Diphosphate + L-Asparagine + L-Glutamate (R00578, EC 6.3.5.4). Catalysed by asparagine synthase (glutamine-hydrolysing): AsnS (126843691).
IDP <=> IMP. IDP + H2O <=> IMP + Orthophosphate (R00961, EC 3.6.1.6, 3.6.1.64). Catalysed by ectonucleoside triphosphate diphosphohydrolase 5/6: 126843712, 126846690; soluble calcium-activated nucleotidase 1: 126835372, 126835676, 126841547, 126845078, 126845780; U8 snoRNA-decapping enzyme: 126841455.
ITP <=> IMP. ITP + H2O <=> IMP + Diphosphate (R00720, EC 3.6.1.66). Catalysed by XTP/dITP diphosphohydrolase: 126836357.
ITP <=> IDP. ATP + IDP <=> ADP + ITP (R00722, EC 2.7.4.6). Catalysed by nucleoside-diphosphate kinase: 126835341, 126835343, 126835344, 126835345, 126835448, 126837688.
Ethanol <=> Acetaldehyde. Ethanol + NADP+ <=> Acetaldehyde + NADPH + H+ (R00746, EC 1.1.1.2). Catalysed by alcohol dehydrogenase (NADP+): 126833799.
Ethanol <=> Acetaldehyde. Ethanol + NAD+ <=> Acetaldehyde + NADH + H+ (R00754, EC 1.1.1.1). Catalysed by S-(hydroxymethyl)glutathione dehydrogenase / alcohol dehydrogenase: Fdh.
D-Sorbitol <=> D-Fructose. D-Sorbitol + NAD+ <=> D-Fructose + NADH + H+ (R00875, EC 1.1.1.14). Catalysed by L-iditol 2-dehydrogenase: 126835692.
P1,P4-Bis(5'-uridyl) tetraphosphate <=> UTP. P1,P4-Bis(5'-uridyl) tetraphosphate + H2O <=> UTP + UMP (R00969, EC 3.6.1.17). Catalysed by bis(5'-nucleosidyl)-tetraphosphatase: Apf, 126842436, 126845095, 126847656.
Dolichyl phosphate D-mannose <=> GDP-mannose + Dolichyl phosphate. GDP-mannose + Dolichyl phosphate <=> GDP + Dolichyl phosphate D-mannose (R01009, EC 2.4.1.83). Catalysed by dolichol-phosphate mannosyltransferase subunit 3: Dpm3 (126843276).
D-Ribose <=> D-Ribose 5-phosphate. ATP + D-Ribose <=> ADP + D-Ribose 5-phosphate (R01051, EC 2.7.1.15). Catalysed by ribokinase: 126834477.
ADP-ribose <=> D-Ribose 5-phosphate. ADP-ribose + H2O <=> AMP + D-Ribose 5-phosphate (R01054, EC 3.6.1.13). Catalysed by ADP-ribose diphosphatase: 126843625.
Histamine <=> L-Histidine. L-Histidine <=> Histamine + CO2 (R01167, EC 4.1.1.22). Catalysed by histidine decarboxylase: Hdc (126837100).
P1,P4-Bis(5'-guanosyl) tetraphosphate <=> GTP. P1,P4-Bis(5'-guanosyl) tetraphosphate + H2O <=> GTP + GMP (R01232, EC 3.6.1.17). Catalysed by bis(5'-nucleosidyl)-tetraphosphatase: Apf, 126842436, 126845095, 126847656.
2-Oxosuccinamate <=> Oxaloacetate. 2-Oxosuccinamate + H2O <=> Oxaloacetate + Ammonia (R00348, EC 3.5.1.3). Catalysed by omega-amidase: 126846540.
Acyl-[acyl-carrier protein] <=> trans-2,3-Dehydroacyl-[acyl-carrier protein]. Acyl-[acyl-carrier protein] + NADP+ <=> trans-2,3-Dehydroacyl-[acyl-carrier protein] + NADPH + H+ (R01404, EC 1.3.1.-). Catalysed by fatty acid synthase, animal type: 126834158, 126834160, 126834757, 126834891, 126834929, 126834984, 126834985, FASN3, 126837977, 126840242, 126844550, 126844589; mitochondrial enoyl-[acyl-carrier protein] reductase / trans-2-enoyl-CoA reductase: 126833773, 126845152.
D-Xylose <=> D-Xylonolactone. D-Xylose + NADP+ <=> D-Xylonolactone + NADPH + H+ (R01430, EC 1.1.1.179). Catalysed by dihydrodiol dehydrogenase / D-xylose 1-dehydrogenase (NADP): 126836125, 126837403.
D-Xylose <=> Xylitol. Xylitol + NADP+ <=> D-Xylose + NADPH + H+ (R01431, EC 1.1.1.21). Catalysed by aldehyde reductase: 126833324, 126833603.
Deoxycytidine <=> dCMP. dCMP + H2O <=> Deoxycytidine + Orthophosphate (R01664, EC 3.1.3.5). Catalysed by 5'-nucleotidase: Nt5b, 126846701; 5'-nucleotidase: 126832720, 126833382, 126844671.
Deoxycytidine <=> dCMP. ATP + Deoxycytidine <=> ADP + dCMP (R01666, EC 2.7.1.145). Catalysed by deoxynucleoside kinase: 126837273, 126839223.
Pyridoxal <=> Pyridoxamine. Pyridoxamine + H2O + Oxygen <=> Pyridoxal + Ammonia + Hydrogen peroxide (R01710, EC 1.4.3.5). Catalysed by pyridoxamine 5'-phosphate oxidase: 126836433.
Pyridoxal <=> Pyridoxine. Pyridoxine + Oxygen <=> Pyridoxal + Hydrogen peroxide (R01711, EC 1.4.3.5). Catalysed by pyridoxamine 5'-phosphate oxidase: 126836433.
(R)-S-Lactoylglutathione <=> (R)-Lactate. (R)-S-Lactoylglutathione + H2O <=> Glutathione + (R)-Lactate (R01736, EC 3.1.2.6). Catalysed by hydroxyacylglutathione hydrolase: tzn (126834608).
D-Sorbitol <=> alpha-D-Glucose. D-Sorbitol + NADP+ <=> alpha-D-Glucose + NADPH + H+ (R01787, EC 1.1.1.21). Catalysed by aldehyde reductase: 126833324, 126833603.
Sedoheptulose <=> Sedoheptulose 7-phosphate. ATP + Sedoheptulose <=> ADP + Sedoheptulose 7-phosphate (R01844, EC 2.7.1.14). Catalysed by sedoheptulokinase: 126843623.
D-Glucosamine <=> D-Glucosamine 6-phosphate. ATP + D-Glucosamine <=> ADP + D-Glucosamine 6-phosphate (R01961, EC 2.7.1.1). Catalysed by hexokinase: Hex-A, 126839778, 126844705.
Imidazole-4-acetaldehyde <=> Imidazole-4-acetate. Imidazole-4-acetaldehyde + NAD+ + H2O <=> Imidazole-4-acetate + NADH + H+ (R04065, EC 1.2.1.3). Catalysed by aldehyde dehydrogenase (NAD+): 126838004, 126843424, 126843425; aldehyde dehydrogenase family 7 member A1: Aldh7A1.
Methylimidazole acetaldehyde <=> Methylimidazoleacetic acid. Methylimidazole acetaldehyde + NAD+ + H2O <=> Methylimidazoleacetic acid + NADH + H+ (R04996, EC 1.2.1.5). Catalysed by aldehyde dehydrogenase (NAD(P)+): Aldh-III.
5alpha-Pregnane-3,20-dione <=> Progesterone. 5alpha-Pregnane-3,20-dione + NADP+ <=> Progesterone + NADPH + H+ (R02208, EC 1.3.1.22). Catalysed by 3-oxo-5-alpha-steroid 4-dehydrogenase 3 / polyprenol reductase: 126833292.
Arachidonate <=> Phosphatidylcholine. Phosphatidylcholine + H2O <=> 1-Acyl-sn-glycero-3-phosphocholine + Arachidonate (R01317, EC 3.1.1.4). Catalysed by secretory phospholipase A2: 126840828, 126846963; calcium-independent phospholipase A2: iPLA2-VIA.
Prostaglandin D2 <=> Prostaglandin H2. Prostaglandin H2 <=> Prostaglandin D2 (R02266, EC 5.3.99.2). Catalysed by prostaglandin-H2 D-isomerase / glutathione transferase: 126835932, 126845546, 126845903, 126845904, 126847917.
Nicotinamide-beta-riboside <=> Nicotinamide D-ribonucleotide. Nicotinamide D-ribonucleotide + H2O <=> Nicotinamide-beta-riboside + Orthophosphate (R02323, EC 3.1.3.5). Catalysed by 5'-nucleotidase: Nt5b, 126846701; 5'-nucleotidase: 126832720, 126833382, 126844671.
Nicotinamide D-ribonucleotide <=> NAD+. ATP + Nicotinamide D-ribonucleotide <=> Diphosphate + NAD+ (R00137, EC 2.7.7.1, 2.7.7.18). Catalysed by nicotinamide mononucleotide adenylyltransferase: Nmnat.
Nicotinamide-beta-riboside <=> Nicotinamide D-ribonucleotide. ATP + Nicotinamide-beta-riboside <=> ADP + Nicotinamide D-ribonucleotide (R02324, EC 2.7.1.22). Catalysed by nicotinamide/nicotinate riboside kinase: 126833930.
Bilirubin <=> Bilirubin beta-diglucuronide. 2 UDP-glucuronate + Bilirubin <=> 2 UDP + Bilirubin beta-diglucuronide (R02389, EC 2.4.1.17). Catalysed by glucuronosyltransferase: 126832861, 126832862, 126832863, 126832864, 126832913, 126834576, 126834745, 126835293, 126835305, 126835306, 126835711, 126835713, 126836114, 126836251, 126836435, 126837003, 126837341, 126837468, 126837470, 126837474, 126837476, 126839967, 126840675, 126840724, 126841045, 126841570, 126841571, 126841581, 126841582, 126841583, 126841585, 126841586, 126843889, 126845515, 126845733, 126845963, 126845964, 126846360, 126847566.
Bilirubin <=> Biliverdin. Bilirubin + NAD+ <=> Biliverdin + NADH + H+ (R02391, EC 1.3.1.24). Catalysed by biliverdin reductase / flavin reductase: 126833512.
Bilirubin <=> Biliverdin. Bilirubin + NADP+ <=> Biliverdin + NADPH + H+ (R02393, EC 1.3.1.24). Catalysed by biliverdin reductase / flavin reductase: 126833512.
Cysteamine <=> Hypotaurine. Cysteamine + Oxygen <=> Hypotaurine (R02467, EC 1.13.11.19). Catalysed by cysteamine dioxygenase: 126839195.
Deoxyuridine <=> dUMP. ATP + Deoxyuridine <=> ADP + dUMP (R02099, EC 2.7.1.145). Catalysed by deoxynucleoside kinase: 126837273, 126839223.
Deoxyuridine <=> dUMP. dUMP + H2O <=> Deoxyuridine + Orthophosphate (R02102, EC 3.1.3.5). Catalysed by 5'-nucleotidase: Nt5b, 126846701; 5'-nucleotidase: 126832720, 126833382, 126844671.
Deoxyuridine <=> Uracil. Deoxyuridine + Orthophosphate <=> Uracil + 2-Deoxy-D-ribose 1-phosphate (R02484, EC 2.4.2.3, 2.4.2.4). Catalysed by uridine phosphorylase: 126840891; thymidine phosphorylase: 126841722.
Cinnamoyl-CoA <=> trans-Cinnamate. ATP + trans-Cinnamate + CoA <=> AMP + Diphosphate + Cinnamoyl-CoA (R02255, EC 6.2.1.12). Catalysed by 4-coumarate--CoA ligase: 126846937.
(R)-Lactaldehyde <=> Methylglyoxal. (R)-Lactaldehyde + NAD+ <=> Methylglyoxal + NADH + H+ (R02527, EC 1.1.1.79). Catalysed by glyoxylate/hydroxypyruvate reductase: 126847151, 126847186, 126847187, 126847188, 126847189.
Prostaglandin F2alpha <=> Prostaglandin E2. Prostaglandin F2alpha + NADP+ <=> Prostaglandin E2 + NADPH + H+ (R02581, EC 1.1.1.184, 1.1.1.189). Catalysed by carbonyl reductase 1: 126836026.
Prostaglandin E2 <=> Prostaglandin H2. Prostaglandin H2 <=> Prostaglandin E2 (R02265, EC 5.3.99.3). Catalysed by microsomal prostaglandin-E synthase 2: Su(P) (126840911).
N-Trimethyl-2-aminoethylphosphonate <=> CMP-N-trimethyl-2-aminoethylphosphonate. CTP + N-Trimethyl-2-aminoethylphosphonate <=> Diphosphate + CMP-N-trimethyl-2-aminoethylphosphonate (R02590, EC 2.7.7.15). Catalysed by choline-phosphate cytidylyltransferase: 126841068.
CMP-N-trimethyl-2-aminoethylphosphonate <=> Diacylglyceryl-N-trimethyl-2-aminoethylphosphonate. CMP-N-trimethyl-2-aminoethylphosphonate + 1,2-Diacyl-sn-glycerol <=> CMP + Diacylglyceryl-N-trimethyl-2-aminoethylphosphonate (R04922, EC 2.7.8.2). Catalysed by choline/ethanolamine phosphotransferase: bbc.
beta-D-Fructose 6-phosphate <=> alpha-D-Glucose 6-phosphate. alpha-D-Glucose 6-phosphate <=> beta-D-Fructose 6-phosphate (R02740, EC 5.3.1.9). Catalysed by glucose-6-phosphate isomerase: Pgi.
2-Deoxy-D-ribose 1-phosphate <=> 2-Deoxy-D-ribose 5-phosphate (R02749, EC 5.4.2.7). Catalysed by phosphoglucomutase / phosphopentomutase: Pgm2a.
2-Deoxy-D-ribose 5-phosphate <=> D-Glyceraldehyde 3-phosphate. 2-Deoxy-D-ribose 5-phosphate <=> D-Glyceraldehyde 3-phosphate + Acetaldehyde (R01066, EC 4.1.2.4). Catalysed by deoxyribose-phosphate aldolase: Dera (126840576).
2-Deoxy-D-ribose 5-phosphate <=> Deoxyribose. 2-Deoxy-D-ribose 5-phosphate + ADP <=> Deoxyribose + ATP (R02750, EC 2.7.1.15). Catalysed by ribokinase: 126834477.
P1,P4-Bis(5'-xanthosyl) tetraphosphate <=> XTP. P1,P4-Bis(5'-xanthosyl) tetraphosphate + H2O <=> XTP + Xanthosine 5'-phosphate (R02805, EC 3.6.1.17). Catalysed by bis(5'-nucleosidyl)-tetraphosphatase: Apf, 126842436, 126845095, 126847656.
XTP <=> Xanthosine 5'-phosphate. XTP + H2O <=> Xanthosine 5'-phosphate + Diphosphate (R02720, EC 3.6.1.66). Catalysed by XTP/dITP diphosphohydrolase: 126836357.
Pantetheine <=> Pantetheine 4'-phosphate. ATP + Pantetheine <=> ADP + Pantetheine 4'-phosphate (R02971, EC 2.7.1.33). Catalysed by type II pantothenate kinase: 126841431, 126847648, 126847682.
Leukotriene B4 <=> Leukotriene A4. Leukotriene A4 + H2O <=> Leukotriene B4 (R03057, EC 3.3.2.6). Catalysed by leukotriene-A4 hydrolase: 126845635.
5(S)-HPETE <=> 5(S)-HETE. 2 Glutathione + 5(S)-HPETE <=> Glutathione disulfide + 5(S)-HETE + H2O (R07034, EC 1.11.1.12). Catalysed by phospholipid-hydroperoxide glutathione peroxidase: 126846384.
4-Trimethylammoniobutanal <=> 4-Trimethylammoniobutanoate. 4-Trimethylammoniobutanal + NAD+ + H2O <=> 4-Trimethylammoniobutanoate + NADH + H+ (R03283, EC 1.2.1.3). Catalysed by aldehyde dehydrogenase (NAD+): 126838004, 126843424, 126843425; aldehyde dehydrogenase family 7 member A1: Aldh7A1.
4-Trimethylammoniobutanoate <=> Carnitine. 4-Trimethylammoniobutanoate + 2-Oxoglutarate + Oxygen <=> Carnitine + Succinate + CO2 (R02397, EC 1.14.11.1). Catalysed by gamma-butyrobetaine dioxygenase: Tmlh (126843279), 126844268.
Pseudouridine <=> Pseudouridine 5'-phosphate. ATP + Pseudouridine <=> ADP + Pseudouridine 5'-phosphate (R03315, EC 2.7.1.83). Catalysed by pseudouridylate synthase / pseudouridine kinase: 126842473.
Protein lysine <=> Procollagen 5-hydroxy-L-lysine. Protein lysine + 2-Oxoglutarate + Oxygen <=> Procollagen 5-hydroxy-L-lysine + Succinate + CO2 (R03376, EC 1.14.11.4). Catalysed by procollagen-lysine,2-oxoglutarate 5-dioxygenase, invertebrate: Plod (126836176).
Procollagen 5-hydroxy-L-lysine <=> 5-(D-Galactosyloxy)-L-lysine-procollagen. UDP-alpha-D-galactose + Procollagen 5-hydroxy-L-lysine <=> UDP + 5-(D-Galactosyloxy)-L-lysine-procollagen (R03380, EC 2.4.1.50). Catalysed by collagen beta-1,O-galactosyltransferase: 126840637.
L-Hydroxylysine <=> 5-Phosphooxy-L-lysine. GTP + L-Hydroxylysine <=> GDP + 5-Phosphooxy-L-lysine (R03378, EC 2.7.1.81). Catalysed by hydroxylysine kinase: 126846333, 126846338.
1D-myo-Inositol 3,4,5,6-tetrakisphosphate <=> 1D-myo-Inositol 1,3,4,5,6-pentakisphosphate. ATP + 1D-myo-Inositol 3,4,5,6-tetrakisphosphate <=> ADP + 1D-myo-Inositol 1,3,4,5,6-pentakisphosphate (R03479, EC 2.7.1.134). Catalysed by inositol-1,3,4-trisphosphate 5/6-kinase / inositol-tetrakisphosphate 1-kinase: 126834395.
Phylloquinone <=> Vitamin K1 epoxide. Phylloquinone + Oxidized dithiothreitol + H2O <=> Vitamin K1 epoxide + Dithiothreitol (R03511, EC 1.17.4.4). Catalysed by vitamin-K-epoxide reductase (warfarin-sensitive): Vkor (126840747).
Vitamin K1 epoxide <=> Phylloquinol. Gla protein + Vitamin K1 epoxide + H2O <=> Gla protein precursor + Phylloquinol + CO2 + Oxygen (R05144, EC 4.1.1.90). Catalysed by vitamin K-dependent gamma-carboxylase: 126840504.
2-Hydroxyglutarate <=> 2-Oxoglutarate. 2-Hydroxyglutarate + FAD <=> 2-Oxoglutarate + FADH2 (R03534, EC 1.1.99.2). Catalysed by 2-hydroxyglutarate dehydrogenase: L2HGDH (126846164).
Carbamate <=> Carbamoyl phosphate. ATP + Carbamate <=> ADP + Carbamoyl phosphate (R01395, EC 6.3.5.5). Catalysed by carbamoyl-phosphate synthase / aspartate carbamoyltransferase / dihydroorotase: rudimentary.
Hydrogen selenide <=> Selenophosphoric acid. ATP + Hydrogen selenide + H2O <=> AMP + Selenophosphoric acid + Orthophosphate (R03595, EC 2.7.9.3). Catalysed by selenide, water dikinase: Sps1 (126838257).

Name of this pathway: Metabolic pathways - Adelges cooleyi (spruce gall adelgid)
KEGG pathway acoo01100
